AGORA 1.03 Ochrobactrum anthropi ATCC 49188: Phenylalanine metabolism
Organism: Ochrobactrum anthropi ATCC 49188
14 reactions and 24 genes.

1. L-Arogenate hydro-lyase, EC 4.2.1.51, 4.2.1.91
   L-Arogenate + proton -> carbon dioxide + Water + L-phenylalanine  (cytosol)
   Genes: g.1468.peg.4667

2. Phenylalanine Transaminase, EC 2.6.1.1, 2.6.1.5, 2.6.1.57
   2-Oxoglutarate + L-phenylalanine <-> L-glutamate(1-) + keto-phenylpyruvate  (cytosol)
   Genes: 439375.7.peg.1041 or 439375.7.peg.2792

3. Phenylpyruvate:Oxygen Oxidoreductase (Hydroxylating, Decarboxylating), EC 1.13.11.27
   O2 + keto-phenylpyruvate -> 2-Hydroxyphenylacetate + carbon dioxide  (cytosol)
   Genes: g.1468.peg.4979 or g.1468.peg.4979

4. 3-dehydroquinate synthase, EC 4.2.3.4
   2-Dehydro-3-deoxy-D-arabino-heptonate 7-phosphate -> 3-Dehydroquinate + hydrogenphosphate  (cytosol)
   Genes: g.1468.peg.4278

5. 3-dehydroquinate dehydratase, irreversible, EC 4.2.1.10
   3-Dehydroquinate -> 3-Dehydroshikimate + Water  (cytosol)
   Genes: g.1468.peg.1611

6. shikimate dehydrogenase, EC 1.1.1.25, 1.1.1.282
   3-Dehydroshikimate + proton + Nicotinamide adenine dinucleotide phosphate - reduced <-> Nicotinamide adenine dinucleotide phosphate + Shikimate  (cytosol)
   Genes: g.1468.peg.4915 or g.1468.peg.4688

7. shikimate kinase, EC 2.7.1.71
   ATP + Shikimate -> ADP + proton + Shikimate 5-phosphate  (cytosol)
   Genes: 439375.7.peg.951

8. 3-phosphoshikimate 1-carboxyvinyltransferase, EC 2.5.1.19
   Phosphoenolpyruvate + Shikimate 5-phosphate <-> 5-O-(1-Carboxyvinyl)-3-phosphoshikimate + hydrogenphosphate  (cytosol)
   Genes: 439375.7.peg.32

9. chorismate synthase, EC 4.2.3.5
   5-O-(1-Carboxyvinyl)-3-phosphoshikimate -> chorismate + hydrogenphosphate  (cytosol)
   Genes: 439375.7.peg.576

10. chorismate mutase, EC 5.4.99.5
   chorismate -> Prephenate  (cytosol)
   Genes: 439375.7.peg.1127

11. L-arogenate:2-oxoglutarate aminotransferase
   L-Arogenate + Oxaloacetate <-> L-aspartate(1-) + Prephenate  (cytosol)
   Genes: 439375.7.peg.1041 or 439375.7.peg.1763 or 439375.7.peg.2016 or 439375.7.peg.2388 or 439375.7.peg.2519 or 439375.7.peg.2792 or 439375.7.peg.3650 or 439375.7.peg.3958 or 439375.7.peg.4201 or 439375.7.peg.437 or 439375.7.peg.816

12. prephenate dehydratase, EC 4.2.1.51, 4.2.1.91
   proton + Prephenate -> carbon dioxide + Water + keto-phenylpyruvate  (cytosol)
   Genes: 439375.7.peg.18

13. 2-hydroxy-6-ketonona-2,4-dienedioic acid hydrolase, EC 3.7.1.14
   Water + 2-Hydroxy-6-oxonona-2,4-diene-1,9-dioate -> proton + 2-Oxopent-4-enoate + Succinate  (cytosol)
   Genes: g.1468.peg.1530 or g.1468.peg.1301

14. 2-hydroxy-6-ketononotrienedioate hydrolase, EC 3.7.1.14
   Water + 2-hydroxy-6-ketononatrienedioate -> Fumarate + proton + 2-Oxopent-4-enoate  (cytosol)
   Genes: g.1468.peg.1530 or g.1468.peg.1301